A KEGG organism pathway
Organism: Haloferax volcanii SVX82 (Prokaryotes > Archaea > Methanobacteriota > Haloferax) (part 3 of 6)
The steps and any description are KEGG's general ones. This genome's genes are matched to them by orthology.

## Reaction sequence 40 (genes listed for only part of it)
Step 3: Phosphoribosyl-AMP <=> 5-(5-Phospho-D-ribosylaminoformimino)-1-(5-phosphoribosyl)-imidazole-4-carboxamide. Phosphoribosyl-AMP + H2O <=> 5-(5-Phospho-D-ribosylaminoformimino)-1-(5-phosphoribosyl)-imidazole-4-carboxamide (R04037, EC 3.5.4.19). Catalysed by phosphoribosyl-AMP cyclohydrolase: hisi2 (SVXHx_2913).
Step 4: 5-(5-Phospho-D-ribosylaminoformimino)-1-(5-phosphoribosyl)-imidazole-4-carboxamide <=> N-(5'-Phospho-D-1'-ribulosylformimino)-5-amino-1-(5''-phospho-D-ribosyl)-4-imidazolecarboxamide (R04640, EC 5.3.1.16). Catalysed by phosphoribosylformimino-5-aminoimidazole carboxamide ribotide isomerase: hisa (SVXHx_2910).
Step 5: N-(5'-Phospho-D-1'-ribulosylformimino)-5-amino-1-(5''-phospho-D-ribosyl)-4-imidazolecarboxamide <=> D-erythro-1-(Imidazol-4-yl)glycerol 3-phosphate. N-(5'-Phospho-D-1'-ribulosylformimino)-5-amino-1-(5''-phospho-D-ribosyl)-4-imidazolecarboxamide + L-Glutamine <=> D-erythro-1-(Imidazol-4-yl)glycerol 3-phosphate + 1-(5'-Phosphoribosyl)-5-amino-4-imidazolecarboxamide + L-Glutamate (R04558, EC 4.3.2.10). Catalysed by imidazole glycerol-phosphate synthase subunit HisF: hisf (SVXHx_0998); imidazole glycerol-phosphate synthase subunit HisH: hish (SVXHx_0403).
Step 6: D-erythro-1-(Imidazol-4-yl)glycerol 3-phosphate <=> 3-(Imidazol-4-yl)-2-oxopropyl phosphate. D-erythro-1-(Imidazol-4-yl)glycerol 3-phosphate <=> 3-(Imidazol-4-yl)-2-oxopropyl phosphate + H2O (R03457, EC 4.2.1.19). Catalysed by imidazoleglycerol-phosphate dehydratase: hisb (SVXHx_2907).
Step 7: 3-(Imidazol-4-yl)-2-oxopropyl phosphate <=> L-Histidinol phosphate. L-Histidinol phosphate + 2-Oxoglutarate <=> 3-(Imidazol-4-yl)-2-oxopropyl phosphate + L-Glutamate (R03243, EC 2.6.1.9). Catalysed by histidinol-phosphate aminotransferase: hisc2 (SVXHx_1255).
Step 8: L-Histidinol phosphate <=> L-Histidinol. Reaction R03013. No gene is listed for this step.
Step 9: L-Histidinol <=> L-Histidinal. L-Histidinol + NAD+ <=> L-Histidinal + NADH + H+ (R03012, EC 1.1.1.23). Catalysed by histidinol dehydrogenase: hisd (SVXHx_1924).
Step 10: L-Histidinal <=> L-Histidine. L-Histidinal + H2O + NAD+ <=> L-Histidine + NADH + H+ (R01163, EC 1.1.1.23). Catalysed by histidinol dehydrogenase: hisd.

## Reaction sequence 41 (genes listed for only part of it)
Step 1: L-Aspartate <=> 4-Phospho-L-aspartate. Reaction R00480 (lysc), as in step 1 of reaction sequence 11.
Step 2: 4-Phospho-L-aspartate <=> L-Aspartate 4-semialdehyde. Reaction R02291 (asd), as in step 2 of reaction sequence 11.
Step 3: L-Aspartate 4-semialdehyde <=> (2S,4S)-4-Hydroxy-2,3,4,5-tetrahydrodipicolinate. L-Aspartate 4-semialdehyde + Pyruvate <=> (2S,4S)-4-Hydroxy-2,3,4,5-tetrahydrodipicolinate + H2O (R10147, EC 4.3.3.7). Catalysed by 4-hydroxy-tetrahydrodipicolinate synthase: dapa (SVXHx_1055), dapa (SVXHx_3375).
Step 4: (2S,4S)-4-Hydroxy-2,3,4,5-tetrahydrodipicolinate <=> 2,3,4,5-Tetrahydrodipicolinate. 2,3,4,5-Tetrahydrodipicolinate + NAD+ + H2O <=> (2S,4S)-4-Hydroxy-2,3,4,5-tetrahydrodipicolinate + NADH + H+ (R04198, EC 1.17.1.8). Catalysed by 4-hydroxy-tetrahydrodipicolinate reductase: dapb (SVXHx_1054). Alternatively: 2,3,4,5-Tetrahydrodipicolinate + NADP+ + H2O <=> (2S,4S)-4-Hydroxy-2,3,4,5-tetrahydrodipicolinate + NADPH + H+ (R04199, EC 1.17.1.8). Catalysed by 4-hydroxy-tetrahydrodipicolinate reductase: dapb.
Step 5: 2,3,4,5-Tetrahydrodipicolinate <=> N-Succinyl-2-L-amino-6-oxoheptanedioate. Succinyl-CoA + 2,3,4,5-Tetrahydrodipicolinate + H2O <=> CoA + N-Succinyl-2-L-amino-6-oxoheptanedioate (R04365, EC 2.3.1.117). Catalysed by 2,3,4,5-tetrahydropyridine-2,6-dicarboxylate N-succinyltransferase: dapd (SVXHx_1053).
Step 6: N-Succinyl-2-L-amino-6-oxoheptanedioate <=> N-Succinyl-LL-2,6-diaminoheptanedioate. Reaction R04475. No gene is listed for this step.
Step 7: N-Succinyl-LL-2,6-diaminoheptanedioate <=> LL-2,6-Diaminoheptanedioate. N-Succinyl-LL-2,6-diaminoheptanedioate + H2O <=> Succinate + LL-2,6-Diaminoheptanedioate (R02734, EC 3.5.1.18). Catalysed by succinyl-diaminopimelate desuccinylase: arge3 (SVXHx_1050), dape (SVXHx_3470), dape (SVXHx_4003).
Step 8: LL-2,6-Diaminoheptanedioate <=> meso-2,6-Diaminoheptanedioate (R02735, EC 5.1.1.7). Catalysed by diaminopimelate epimerase: dapf (SVXHx_1051).
Step 9: meso-2,6-Diaminoheptanedioate <=> L-Lysine. meso-2,6-Diaminoheptanedioate <=> L-Lysine + CO2 (R00451, EC 4.1.1.20). Catalysed by diaminopimelate decarboxylase: lysa (SVXHx_1052).

## Reaction sequence 42 (genes listed for only part of it)
Step 1: CO2 + D-Ribulose 1,5-bisphosphate <=> 3-Phospho-D-glycerate. D-Ribulose 1,5-bisphosphate + CO2 + H2O <=> 2 3-Phospho-D-glycerate (R00024, EC 4.1.1.39). Catalysed by ribulose-bisphosphate carboxylase large chain: rbcL.
Step 2: 3-Phospho-D-glycerate <=> 3-Phospho-D-glyceroyl phosphate. Reaction R01512 (pgk), as in step 3 of reaction sequence 7.
Step 3: 3-Phospho-D-glyceroyl phosphate <=> D-Glyceraldehyde 3-phosphate. Reaction R01061 (gapa, gap2), as in step 2 of reaction sequence 7. Alternatively: Reaction R01063 (gap2), as in step 2 of reaction sequence 7.
Step 4: D-Glyceraldehyde 3-phosphate <=> Glycerone phosphate. Reaction R01015 (tpiA, tpiA2), as in step 1 of reaction sequence 7.
Step 5: D-Glyceraldehyde 3-phosphate + Glycerone phosphate <=> D-Fructose 1,6-bisphosphate. Reaction R01068 (fba, fbab, SVXHx_0749), as in step 4 of reaction sequence 39.
Step 6: D-Fructose 1,6-bisphosphate <=> D-Fructose 6-phosphate. D-Fructose 1,6-bisphosphate + H2O <=> D-Fructose 6-phosphate + Orthophosphate (R00762, EC 3.1.3.11). Catalysed by fructose-1,6-bisphosphatase I: fbp (SVXHx_1396), fbp2 (SVXHx_2441).
Step 7: D-Fructose 6-phosphate + D-Glyceraldehyde 3-phosphate <=> D-Erythrose 4-phosphate + D-Xylulose 5-phosphate. Reaction R01067. No gene is listed for this step.
Step 8: D-Erythrose 4-phosphate + Glycerone phosphate <=> Sedoheptulose 1,7-bisphosphate. Sedoheptulose 1,7-bisphosphate <=> Glycerone phosphate + D-Erythrose 4-phosphate (R01829, EC 4.1.2.13). Catalysed by fructose-bisphosphate aldolase, class II: fba; fructose-bisphosphate aldolase, class I: fbab.
Step 9: From the product of step 7: D-Erythrose 4-phosphate + D-Fructose 6-phosphate <=> Sedoheptulose 7-phosphate + D-Glyceraldehyde 3-phosphate. Reaction R08575. No gene is listed for this step.
Step 10: From the product of step 8: Sedoheptulose 1,7-bisphosphate <=> Sedoheptulose 7-phosphate. Reaction R01845. No gene is listed for this step.
Step 11: Sedoheptulose 7-phosphate + D-Glyceraldehyde 3-phosphate <=> D-Ribose 5-phosphate + D-Xylulose 5-phosphate. Reaction R01641. No gene is listed for this step.
Step 12: D-Ribose 5-phosphate <=> D-Ribulose 5-phosphate (R01056, EC 5.3.1.6). Catalysed by ribose 5-phosphate isomerase A: rpiA (SVXHx_0197).
Step 13: From the product of step 11: D-Xylulose 5-phosphate <=> D-Ribulose 5-phosphate. Reaction R01529. No gene is listed for this step.
Step 14: D-Ribulose 5-phosphate <=> D-Ribulose 1,5-bisphosphate. Reaction R01523. No gene is listed for this step.

## Reaction sequence 43
Step 1: ADP <=> dADP. dADP + Thioredoxin disulfide + H2O <=> Thioredoxin + ADP (R02017, EC 1.17.4.1). Catalysed by ribonucleoside-diphosphate reductase alpha chain: nrda (SVXHx_2152).
Step 2: dADP <=> dATP. ATP + dADP <=> ADP + dATP (R01137, EC 2.7.4.6). Catalysed by nucleoside-diphosphate kinase: ndk.
Step 3: New starting compound: GDP <=> dGDP. dGDP + Thioredoxin disulfide + H2O <=> GDP + Thioredoxin (R02019, EC 1.17.4.1). Catalysed by ribonucleoside-diphosphate reductase alpha chain: nrda.
Step 4: dGDP <=> dGTP. ATP + dGDP <=> ADP + dGTP (R01857, EC 2.7.4.6). Catalysed by nucleoside-diphosphate kinase: ndk.
Step 5: New starting compound: CDP <=> dCDP. dCDP + Thioredoxin disulfide + H2O <=> Thioredoxin + CDP (R02024, EC 1.17.4.1). Catalysed by ribonucleoside-diphosphate reductase alpha chain: nrda.
Step 6: dCDP <=> dCTP. ATP + dCDP <=> ADP + dCTP (R02326, EC 2.7.4.6). Catalysed by nucleoside-diphosphate kinase: ndk.
Step 7: New starting compound: UDP <=> dUDP. dUDP + Thioredoxin disulfide + H2O <=> Thioredoxin + UDP (R02018, EC 1.17.4.1). Catalysed by ribonucleoside-diphosphate reductase alpha chain: nrda.
Step 8: dUDP <=> dUTP. ATP + dUDP <=> ADP + dUTP (R02331, EC 2.7.4.6). Catalysed by nucleoside-diphosphate kinase: ndk.

## Reaction sequence 44 (genes listed for only part of it)
Step 1: Glycine <=> L-Serine. 5,10-Methylenetetrahydrofolate + Glycine + H2O <=> Tetrahydrofolate + L-Serine (R00945, EC 2.1.2.1). Catalysed by glycine hydroxymethyltransferase: glya (SVXHx_1757), glya (SVXHx_3468).
Step 2: L-Serine <=> Hydroxypyruvate. L-Serine + Glyoxylate <=> Hydroxypyruvate + Glycine (R00588, EC 2.6.1.45). Catalysed by alanine-glyoxylate transaminase / serine-glyoxylate transaminase / serine-pyruvate transaminase: pucg (SVXHx_1928).
Step 3: Hydroxypyruvate <=> D-Glycerate. Reaction R01388. No gene is listed for this step.
Step 4: D-Glycerate <=> 2-Phospho-D-glycerate. D-Glycerate + ATP <=> 2-Phospho-D-glycerate + ADP (R08572, EC 2.7.1.165). Catalysed by glycerate 2-kinase: gcka (SVXHx_1501).
Step 5: 2-Phospho-D-glycerate <=> Phosphoenolpyruvate. Reaction R00658 (eno), as in step 5 of reaction sequence 7.
Step 6: Phosphoenolpyruvate <=> Oxaloacetate. Reaction R00345 (ppc), as in step 3 of reaction sequence 36.
Step 7: Oxaloacetate <=> (S)-Malate. Reaction R00342 (mdh), as in step 10 of reaction sequence 1.
Step 8: (S)-Malate <=> L-Malyl-CoA. Reaction R01256. No gene is listed for this step.
Step 9: L-Malyl-CoA <=> Glyoxylate. Reaction R00473 (aceb), as in step 5 of reaction sequence 6.
Step 10: Glyoxylate <=> Glycine. Reaction R00588 (pucg), as in step 2 of reaction sequence 44.

## Reaction sequence 45 (genes listed for only part of it)
Step 1: L-Aspartate <=> 4-Phospho-L-aspartate. Reaction R00480 (lysc), as in step 1 of reaction sequence 11.
Step 2: 4-Phospho-L-aspartate <=> L-Aspartate 4-semialdehyde. Reaction R02291 (asd), as in step 2 of reaction sequence 11.
Step 3: L-Aspartate 4-semialdehyde <=> L-Homoserine. Reaction R01773 (hom, hom2), as in step 3 of reaction sequence 11. Alternatively: Reaction R01775 (hom, hom2), as in step 3 of reaction sequence 11.
Step 4: L-Homoserine <=> O-Succinyl-L-homoserine. Succinyl-CoA + L-Homoserine <=> CoA + O-Succinyl-L-homoserine (R01777, EC 2.3.1.46). Catalysed by homoserine O-acetyltransferase/O-succinyltransferase: metx (SVXHx_2919).
Step 5: O-Succinyl-L-homoserine <=> L-Cystathionine. Reaction R03260. No gene is listed for this step.
Step 6: From the product of step 3: L-Homoserine <=> O-Phospho-L-homoserine. Reaction R01771 (thrB), as in step 4 of reaction sequence 11.
Step 7: O-Phospho-L-homoserine <=> L-Cystathionine. Reaction R13363. No gene is listed for this step.
Step 8: L-Cystathionine <=> L-Homocysteine. Reaction R01286. No gene is listed for this step.
Step 9: L-Homocysteine <=> L-Methionine. 5-Methyltetrahydropteroyltri-L-glutamate + L-Homocysteine <=> Tetrahydropteroyltri-L-glutamate + L-Methionine (R04405, EC 2.1.1.14). Catalysed by 5-methyltetrahydropteroyltriglutamate--homocysteine methyltransferase: mete (SVXHx_1858), mete2 (SVXHx_1859).

## Reaction sequence 46 (genes listed for only part of it)
Step 1: L-Glutamate <=> L-Glutamyl-tRNA(Glu). tRNA(Glu) + L-Glutamate + ATP <=> L-Glutamyl-tRNA(Glu) + Diphosphate + AMP (R05578, EC 6.1.1.17). Catalysed by glutamyl-tRNA synthetase: gltx (SVXHx_1875).
Step 2: L-Glutamyl-tRNA(Glu) <=> (S)-4-Amino-5-oxopentanoate. L-Glutamyl-tRNA(Glu) + NADPH + H+ <=> (S)-4-Amino-5-oxopentanoate + tRNA(Glu) + NADP+ (R04109, EC 1.2.1.70). Catalysed by glutamyl-tRNA reductase: hema (SVXHx_2301).
Step 3: (S)-4-Amino-5-oxopentanoate <=> 5-Aminolevulinate. 5-Aminolevulinate <=> (S)-4-Amino-5-oxopentanoate (R02272, EC 5.4.3.8). Catalysed by glutamate-1-semialdehyde 2,1-aminomutase: heml (SVXHx_0078).
Step 4: 5-Aminolevulinate <=> Porphobilinogen. 2 5-Aminolevulinate <=> Porphobilinogen + 2 H2O (R00036, EC 4.2.1.24). Catalysed by porphobilinogen synthase: hemb (SVXHx_0082).
Step 5: Porphobilinogen <=> Hydroxymethylbilane. 4 Porphobilinogen + H2O <=> Hydroxymethylbilane + 4 Ammonia (R00084, EC 2.5.1.61). Catalysed by hydroxymethylbilane synthase: hemc (SVXHx_0075).
Step 6: Hydroxymethylbilane <=> Uroporphyrinogen III. Hydroxymethylbilane <=> Uroporphyrinogen III + H2O (R03165, EC 4.2.1.75). Catalysed by uroporphyrinogen-III synthase: hemd (SVXHx_0073).
Step 7: Uroporphyrinogen III <=> Coproporphyrinogen III. Reaction R03197. No gene is listed for this step.
Step 8: Coproporphyrinogen III <=> Protoporphyrinogen IX. Reaction R03220 or R06895. No gene is listed for this step.
Step 9: Protoporphyrinogen IX <=> Protoporphyrin. Protoporphyrinogen IX + 3 Quinone <=> Protoporphyrin + 3 Hydroquinone (R09489, EC 1.3.5.3). Catalysed by menaquinone-dependent protoporphyrinogen oxidase: hemg (SVXHx_1930).
Step 10: Protoporphyrin <=> Heme. Reaction R00310. No gene is listed for this step.

## Reaction sequence 47 (genes listed for only part of it)
Step 1: Uroporphyrinogen III <=> Precorrin 2. Reaction R03194 (cysg), as in step 1 of reaction sequence 37.
Step 2: Precorrin 2 <=> Precorrin 3A. S-Adenosyl-L-methionine + Precorrin 2 <=> S-Adenosyl-L-homocysteine + Precorrin 3A + H+ (R03948, EC 2.1.1.130). Catalysed by precorrin-2/cobalt-factor-2 C20-methyltransferase: cbil.
Step 3: Precorrin 3A <=> Precorrin 3B. Reaction R05217. No gene is listed for this step.
Step 4: Precorrin 3B <=> Precorrin 4. S-Adenosyl-L-methionine + Precorrin 3B <=> S-Adenosyl-L-homocysteine + Precorrin 4 (R05180, EC 2.1.1.131). Catalysed by precorrin-3B C17-methyltransferase / cobalt-factor III methyltransferase: cbih, cbih2.
Step 5: Precorrin 4 <=> Precorrin 5. S-Adenosyl-L-methionine + Precorrin 4 <=> S-Adenosyl-L-homocysteine + Precorrin 5 (R05181, EC 2.1.1.133). Catalysed by precorrin-4/cobalt-precorrin-4 C11-methyltransferase: cbif.
Step 6: Precorrin 5 <=> Precorrin 6X. Reaction R05219. No gene is listed for this step.
Step 7: Precorrin 6X <=> Precorrin 6Y. Reaction R05150. No gene is listed for this step.
Step 8: Precorrin 6Y <=> Precorrin 8X. Reaction R05149. No gene is listed for this step.
Step 9: Precorrin 8X <=> Hydrogenobyrinate (R05177, EC 5.4.99.61). Catalysed by precorrin-8X/cobalt-precorrin-8 methylmutase: cbic.
Step 10: Hydrogenobyrinate <=> Hydrogenobyrinate a,c diamide. Hydrogenobyrinate + 2 L-Glutamine + 2 ATP + 2 H2O <=> Hydrogenobyrinate a,c diamide + 2 Orthophosphate + 2 L-Glutamate + 2 ADP (R05224, EC 6.3.5.9). Catalysed by cobyrinic acid a,c-diamide synthase: cobb.
Step 11: Hydrogenobyrinate a,c diamide <=> Cob(II)yrinate a,c diamide. Hydrogenobyrinate a,c diamide + Cobalt ion + ATP + H2O <=> Cob(II)yrinate a,c diamide + Orthophosphate + ADP + H+ (R05227, EC 6.6.1.2). Catalysed by cobaltochelatase CobN: cobn (SVXHx_3422).

## Reaction sequence 48 (genes listed for only part of it)
Step 1: Chorismate <=> Isochorismate (R01717, EC 5.4.4.2). Catalysed by menaquinone-specific isochorismate synthase: menf (SVXHx_1420).
Step 2: Isochorismate <=> 2-Succinyl-5-enolpyruvyl-6-hydroxy-3-cyclohexene-1-carboxylate. Isochorismate + 2-Oxoglutarate <=> 2-Succinyl-5-enolpyruvyl-6-hydroxy-3-cyclohexene-1-carboxylate + CO2 (R08165, EC 2.2.1.9). Catalysed by 2-succinyl-5-enolpyruvyl-6-hydroxy-3-cyclohexene-1-carboxylate synthase: mend (SVXHx_1419).
Step 3: 2-Succinyl-5-enolpyruvyl-6-hydroxy-3-cyclohexene-1-carboxylate <=> (1R,6R)-6-Hydroxy-2-succinylcyclohexa-2,4-diene-1-carboxylate. Reaction R08166. No gene is listed for this step.
Step 4: (1R,6R)-6-Hydroxy-2-succinylcyclohexa-2,4-diene-1-carboxylate <=> 2-Succinylbenzoate. 2-Succinylbenzoate + H2O <=> (1R,6R)-6-Hydroxy-2-succinylcyclohexa-2,4-diene-1-carboxylate (R04031, EC 4.2.1.113). Catalysed by o-succinylbenzoate synthase: menc (SVXHx_1411).
Step 5: 2-Succinylbenzoate <=> 2-Succinylbenzoyl-CoA. ATP + 2-Succinylbenzoate + CoA <=> AMP + Diphosphate + 2-Succinylbenzoyl-CoA (R04030, EC 6.2.1.26). Catalysed by o-succinylbenzoate---CoA ligase: mene (SVXHx_1341).
Step 6: 2-Succinylbenzoyl-CoA <=> 1,4-Dihydroxy-2-naphthoyl-CoA. 2-Succinylbenzoyl-CoA <=> 1,4-Dihydroxy-2-naphthoyl-CoA + H2O (R07263, EC 4.1.3.36). Catalysed by naphthoate synthase: menb (SVXHx_1415).
Step 7: 1,4-Dihydroxy-2-naphthoyl-CoA <=> 1,4-Dihydroxy-2-naphthoate. Reaction R07262. No gene is listed for this step.
Step 8: 1,4-Dihydroxy-2-naphthoate + all-trans-Polyprenyl diphosphate <=> Demethylmenaquinol. all-trans-Polyprenyl diphosphate + 1,4-Dihydroxy-2-naphthoate <=> Demethylmenaquinol + Diphosphate + CO2 (R10757, EC 2.5.1.74). Catalysed by 1,4-dihydroxy-2-naphthoate polyprenyltransferase: mena (SVXHx_1412).
Step 9: Demethylmenaquinol <=> Menaquinol. Reaction R09736. No gene is listed for this step.

## Reaction sequence 49 (genes listed for only part of it)
Step 1: Cob(II)yrinate a,c diamide <=> Adenosyl cobyrinate a,c diamide. 2 ATP + 2 Cob(II)yrinate a,c diamide + [Reduced NADPH---hemoprotein reductase] <=> 2 Triphosphate + 2 Adenosyl cobyrinate a,c diamide + [Oxidized NADPH---hemoprotein reductase] (R12184, EC 2.5.1.17). Catalysed by cob(I)alamin adenosyltransferase: pduo (SVXHx_2211); cob(I)alamin adenosyltransferase: coba (SVXHx_4142).
Step 2: Adenosyl cobyrinate a,c diamide <=> Adenosyl cobyrinate hexaamide. Adenosyl cobyrinate a,c diamide + 4 L-Glutamine + 4 ATP + 4 H2O <=> Adenosyl cobyrinate hexaamide + 4 L-Glutamate + 4 Orthophosphate + 4 ADP (R05225, EC 6.3.5.10). Catalysed by adenosylcobyric acid synthase: cobq (SVXHx_4078).
Step 3: Adenosyl cobyrinate hexaamide <=> Adenosyl cobinamide. ATP + Adenosyl cobyrinate hexaamide + (R)-1-Aminopropan-2-ol <=> ADP + Orthophosphate + Adenosyl cobinamide (R07302, EC 6.3.1.10). Catalysed by adenosylcobinamide-phosphate synthase: cobd (SVXHx_0539).
Step 4: Adenosyl cobinamide <=> Adenosyl cobinamide phosphate. Reaction R05221 or R06558. No gene is listed for this step.
Alternative to steps 3-4: Adenosyl cobyrinate hexaamide <=> Adenosyl cobinamide phosphate. Adenosyl cobyrinate hexaamide + D-1-Aminopropan-2-ol O-phosphate + ATP <=> Adenosyl cobinamide phosphate + ADP + Orthophosphate (R06529, EC 6.3.1.10). Catalysed by adenosylcobinamide-phosphate synthase: cobd.
Step 5: Adenosyl cobinamide phosphate <=> Adenosine-GDP-cobinamide. Adenosyl cobinamide phosphate + GTP <=> Adenosine-GDP-cobinamide + Diphosphate (R05222, EC 2.7.7.62). Catalysed by adenosylcobinamide-phosphate guanylyltransferase: coby (SVXHx_0541).
Step 6: New starting compound: Dimethylbenzimidazole <=> N1-(5-Phospho-alpha-D-ribosyl)-5,6-dimethylbenzimidazole. Reaction R04148. No gene is listed for this step.
Step 7: N1-(5-Phospho-alpha-D-ribosyl)-5,6-dimethylbenzimidazole <=> alpha-Ribazole. Reaction R04594. No gene is listed for this step.
Step 8: Adenosine-GDP-cobinamide + alpha-Ribazole <=> Cobamide coenzyme. Cobamide coenzyme + GMP <=> Adenosine-GDP-cobinamide + alpha-Ribazole (R05223, EC 2.7.8.26). Catalysed by adenosylcobinamide-GDP ribazoletransferase: cobs (SVXHx_0540).

## Reaction sequence 50
Step 1: UDP <=> dUDP. Reaction R02018 (nrda), as in step 7 of reaction sequence 43.
Step 2: dUDP <=> dUTP. Reaction R02331 (ndk), as in step 8 of reaction sequence 43.
Step 3: dUTP <=> dUMP. dUTP + H2O <=> dUMP + Diphosphate (R02100, EC 3.6.1.23). Catalysed by dUTP diphosphatase: dut (SVXHx_2664).
Step 4: dUMP <=> dTMP. dUMP + 5,10-Methylenetetrahydrofolate <=> Dihydrofolate + dTMP (R02101, EC 2.1.1.45). Catalysed by thymidylate synthase: thyA (SVXHx_1704).
Step 5: dTMP <=> dTDP. ATP + dTMP <=> ADP + dTDP (R02094, EC 2.7.4.9). Catalysed by dTMP kinase: tmk (SVXHx_2361).
Step 6: dTDP <=> dTTP. ATP + dTDP <=> ADP + dTTP (R02093, EC 2.7.4.6). Catalysed by nucleoside-diphosphate kinase: ndk.

## Reaction sequence 51 (genes listed for only part of it)
Step 1: Oxaloacetate + Propanoyl-CoA <=> 2-Methylcitrate. 2-Methylcitrate + CoA <=> Propanoyl-CoA + Oxaloacetate + H2O (R00931, EC 2.3.3.5). Catalysed by 2-methylcitrate synthase: glta.
Step 2: 2-Methylcitrate <=> 2-Methyl-trans-aconitate. Reaction R11263. No gene is listed for this step.
Step 3: 2-Methyl-trans-aconitate <=> (Z)-But-2-ene-1,2,3-tricarboxylate. Reaction R11264. No gene is listed for this step.
Step 4: (Z)-But-2-ene-1,2,3-tricarboxylate <=> (2S,3R)-3-Hydroxybutane-1,2,3-tricarboxylate. (2S,3R)-3-Hydroxybutane-1,2,3-tricarboxylate <=> (Z)-But-2-ene-1,2,3-tricarboxylate + H2O (R04425, EC 4.2.1.99). Catalysed by aconitate hydratase A / 2-methylisocitrate dehydratase: acna, acna2.
Step 5: (2S,3R)-3-Hydroxybutane-1,2,3-tricarboxylate <=> Succinate. (2S,3R)-3-Hydroxybutane-1,2,3-tricarboxylate <=> Pyruvate + Succinate (R00409, EC 4.1.3.30). Catalysed by isocitrate/methylisocitrate lyase: acea.
Step 6: Succinate <=> Fumarate. Reaction R02164 (sdhA, sdhB, sdhC, sdhD), as in step 8 of reaction sequence 1.
Step 7: Fumarate <=> (S)-Malate. Reaction R01082 (fumc), as in step 9 of reaction sequence 1.
Step 8: (S)-Malate <=> Oxaloacetate. Reaction R00342 (mdh), as in step 10 of reaction sequence 1.

## Reaction sequence 52 (genes listed for only part of it)
Step 1: Phosphoenolpyruvate + D-Erythrose 4-phosphate <=> 2-Dehydro-3-deoxy-D-arabino-heptonate 7-phosphate. Reaction R01826. No gene is listed for this step.
Step 2: 2-Dehydro-3-deoxy-D-arabino-heptonate 7-phosphate <=> 3-Dehydroquinate. Reaction R03083. No gene is listed for this step.
Step 3: 3-Dehydroquinate <=> 3-Dehydroshikimate. 3-Dehydroquinate <=> 3-Dehydroshikimate + H2O (R03084, EC 4.2.1.10). Catalysed by 3-dehydroquinate dehydratase I: arod (SVXHx_0554).
Step 4: 3-Dehydroshikimate <=> Shikimate. Shikimate + NADP+ <=> 3-Dehydroshikimate + NADPH + H+ (R02413, EC 1.1.1.25). Catalysed by shikimate dehydrogenase: aroe (SVXHx_0672).
Step 5: Shikimate <=> Shikimate 3-phosphate. ATP + Shikimate <=> ADP + Shikimate 3-phosphate (R02412, EC 2.7.1.71). Catalysed by shikimate kinase: arok (SVXHx_1289).
Step 6: Shikimate 3-phosphate <=> 5-O-(1-Carboxyvinyl)-3-phosphoshikimate. Phosphoenolpyruvate + Shikimate 3-phosphate <=> Orthophosphate + 5-O-(1-Carboxyvinyl)-3-phosphoshikimate (R03460, EC 2.5.1.19). Catalysed by 3-phosphoshikimate 1-carboxyvinyltransferase: aroa (SVXHx_1270).
Step 7: 5-O-(1-Carboxyvinyl)-3-phosphoshikimate <=> Chorismate. 5-O-(1-Carboxyvinyl)-3-phosphoshikimate <=> Chorismate + Orthophosphate (R01714, EC 4.2.3.5). Catalysed by chorismate synthase: aroc (SVXHx_1267).

## Reaction sequence 53
Step 1: L-Aspartate <=> Iminoaspartate. L-Aspartate + Oxygen <=> Iminoaspartate + Hydrogen peroxide (R00481, EC 1.4.3.16). Catalysed by L-aspartate oxidase: nadb (SVXHx_2018).
Step 2: Iminoaspartate <=> Quinolinate. Quinolinate + 2 H2O + Orthophosphate <=> Iminoaspartate + Glycerone phosphate (R04292, EC 2.5.1.72). Catalysed by quinolinate synthase: nada (SVXHx_2017).
Step 3: Quinolinate <=> Nicotinate D-ribonucleotide. Nicotinate D-ribonucleotide + Diphosphate + CO2 <=> Quinolinate + 5-Phospho-alpha-D-ribose 1-diphosphate (R03348, EC 2.4.2.19). Catalysed by nicotinate-nucleotide pyrophosphorylase (carboxylating): nadc (SVXHx_2019).
Step 4: Nicotinate D-ribonucleotide <=> Deamino-NAD+. ATP + Nicotinate D-ribonucleotide <=> Diphosphate + Deamino-NAD+ (R03005, EC 2.7.7.1). Catalysed by nicotinamide-nucleotide adenylyltransferase: nadm (SVXHx_0741).
Step 5: Deamino-NAD+ <=> NAD+. ATP + Deamino-NAD+ + Ammonia <=> AMP + Diphosphate + NAD+ (R00189, EC 6.3.1.5). Catalysed by NAD+ synthase: nade (SVXHx_2738).

## Reaction sequence 54 (genes listed for only part of it)
Step 1: GTP <=> 2,5-Diamino-6-(5-phospho-D-ribosylamino)pyrimidin-4(3H)-one. Reaction R00425. No gene is listed for this step.
Step 2: 2,5-Diamino-6-(5-phospho-D-ribosylamino)pyrimidin-4(3H)-one => 2,5-Diamino-6-(5-phospho-D-ribitylamino)pyrimidin-4(3H)-one. 2,5-Diamino-6-(5-phospho-D-ribosylamino)pyrimidin-4(3H)-one + NADH + H+ <=> 2,5-Diamino-6-(5-phospho-D-ribitylamino)pyrimidin-4(3H)-one + NAD+ (R09375, EC 1.1.1.302). Catalysed by 2,5-diamino-6-(ribosylamino)-4(3H)-pyrimidinone 5'-phosphate reductase: ribG (SVXHx_1307). Alternatively: 2,5-Diamino-6-(5-phospho-D-ribosylamino)pyrimidin-4(3H)-one + NADPH + H+ <=> 2,5-Diamino-6-(5-phospho-D-ribitylamino)pyrimidin-4(3H)-one + NADP+ (R09376, EC 1.1.1.302). Catalysed by 2,5-diamino-6-(ribosylamino)-4(3H)-pyrimidinone 5'-phosphate reductase: ribG.
Step 3: 2,5-Diamino-6-(5-phospho-D-ribitylamino)pyrimidin-4(3H)-one <=> 5-Amino-6-(5'-phospho-D-ribitylamino)uracil. Reaction R09377. No gene is listed for this step.
Step 4: 5-Amino-6-(5'-phospho-D-ribitylamino)uracil <=> 5-Amino-6-(1-D-ribitylamino)uracil. Reaction R07280. No gene is listed for this step.
Step 5: New starting compound: D-Ribulose 5-phosphate <=> L-3,4-Dihydroxybutan-2-one 4-phosphate. D-Ribulose 5-phosphate <=> L-3,4-Dihydroxybutan-2-one 4-phosphate + Formate (R07281, EC 4.1.99.12). Catalysed by 3,4-dihydroxy 2-butanone 4-phosphate synthase: ribB (SVXHx_0308).
Step 6: 5-Amino-6-(1-D-ribitylamino)uracil + L-3,4-Dihydroxybutan-2-one 4-phosphate <=> 6,7-Dimethyl-8-(D-ribityl)lumazine. 5-Amino-6-(1-D-ribitylamino)uracil + L-3,4-Dihydroxybutan-2-one 4-phosphate <=> 6,7-Dimethyl-8-(D-ribityl)lumazine + 2 H2O + Orthophosphate (R04457, EC 2.5.1.78). Catalysed by 6,7-dimethyl-8-ribityllumazine synthase: ribH (SVXHx_0927).
Step 7: 6,7-Dimethyl-8-(D-ribityl)lumazine <=> Riboflavin. 2 6,7-Dimethyl-8-(D-ribityl)lumazine <=> Riboflavin + 5-Amino-6-(1-D-ribitylamino)uracil (R00066, EC 2.5.1.9). Catalysed by riboflavin synthase: ribE (SVXHx_0366).
Step 8: Riboflavin <=> FMN. Reaction R00549. No gene is listed for this step.
Step 9: FMN <=> FAD. ATP + FMN <=> Diphosphate + FAD (R00161, EC 2.7.7.2). Catalysed by FAD synthetase: ribL (SVXHx_0969).

## Reaction sequence 55 (genes listed for only part of it)
Step 1: L-2-Aminoadipate <=> LysW-gamma-L-alpha-aminoadipate. Reaction R09775. No gene is listed for this step.
Step 2: LysW-gamma-L-alpha-aminoadipate <=> LysW-gamma-L-alpha-aminoadipyl 6-phosphate. LysW-gamma-L-alpha-aminoadipate + ATP <=> LysW-gamma-L-alpha-aminoadipyl 6-phosphate + ADP (R09776, EC 2.7.2.17). Catalysed by [amino group carrier protein]-L-2-aminoadipate/L-glutamate 6-kinase: argb.
Step 3: LysW-gamma-L-alpha-aminoadipyl 6-phosphate <=> LysW-gamma-L-alpha-aminoadipate 6-semialdehyde. LysW-gamma-L-alpha-aminoadipyl 6-phosphate + NADPH + H+ <=> LysW-gamma-L-alpha-aminoadipate 6-semialdehyde + NADP+ + Orthophosphate (R09777, EC 1.2.1.103). Catalysed by [amino group carrier protein]-6-phospho-L-2-aminoadipate/5-phospho-L-glutamate reductase: argc.
Step 4: LysW-gamma-L-alpha-aminoadipate 6-semialdehyde <=> LysW-gamma-L-lysine. LysW-gamma-L-alpha-aminoadipate 6-semialdehyde + L-Glutamate <=> LysW-gamma-L-lysine + 2-Oxoglutarate (R09778, EC 2.6.1.118). Catalysed by [amino-group carrier protein]-gamma-(L-lysyl/L-ornithyl)-L-glutamate aminotransferase: argd.
Step 5: LysW-gamma-L-lysine <=> L-Lysine. LysW-gamma-L-lysine + H2O <=> L-Lysine + alpha-Aminoadipate carrier protein LysW (R09779, EC 3.5.1.130). Catalysed by [amino group carrier protein]-lysine/ornithine hydrolase: arge.

## Reaction sequence 56 (genes listed for only part of it)
Step 1: Uracil <=> 5,6-Dihydrouracil. Reaction R00978 or R00977. No gene is listed for this step.
Step 2: 5,6-Dihydrouracil <=> 3-Ureidopropionate. 5,6-Dihydrouracil + H2O <=> 3-Ureidopropionate (R02269, EC 3.5.2.2). Catalysed by dihydropyrimidinase: dht (SVXHx_4060).
Step 3: 3-Ureidopropionate <=> beta-Alanine. 3-Ureidopropionate + H2O <=> beta-Alanine + CO2 + Ammonia (R00905, EC 3.5.1.6). Catalysed by beta-ureidopropionase / N-carbamoyl-L-amino-acid hydrolase: SVXHx_4199.
Step 4: New starting compound: Thymine <=> (R)-5,6-Dihydrothymine. Reaction R01415 or R11026. No gene is listed for this step.
Step 5: (R)-5,6-Dihydrothymine <=> (R)-3-Ureidoisobutyrate. (R)-5,6-Dihydrothymine + H2O <=> (R)-3-Ureidoisobutyrate (R03055, EC 3.5.2.2). Catalysed by dihydropyrimidinase: dht.
Step 6: (R)-3-Ureidoisobutyrate <=> (R)-3-Amino-2-methylpropanoate. (R)-3-Ureidoisobutyrate + H2O <=> (R)-3-Amino-2-methylpropanoate + CO2 + Ammonia (R04666, EC 3.5.1.6). Catalysed by beta-ureidopropionase / N-carbamoyl-L-amino-acid hydrolase: SVXHx_4199.

## Reaction sequence 57
Step 1: IMP <=> Xanthosine 5'-phosphate. IMP + NAD+ + H2O <=> Xanthosine 5'-phosphate + NADH + H+ (R01130, EC 1.1.1.205). Catalysed by IMP dehydrogenase: guab (SVXHx_1225), guab (SVXHx_4047).

This pathway is Metabolic pathways - Haloferax volcanii SVX82.
KEGG pathway hln01100
